Mb_iAF692 (ankueken/network_reduction_by_balanced_complexes): Glycine and Serine Metabolism
Organism: an organism or community that the file does not name
4 reactions and 7 genes.

1. phosphoglycerate dehydrogenase, EC 1.1.1.95
   3 Phospho D glycerate + NAD+ => 3 Phosphohydroxypyruvate + H + Nicotinamide adenine dinucleotide reduced  (cytosol)
   Genes: MBd3949
   Note: PROTEIN_ASSOCIATION: SerA
PROTEIN_CLASS: 1.1.1.95

2. phosphoserine transaminase, EC 2.6.1.52
   3 Phosphohydroxypyruvate + L Glutamate => 2 Oxoglutarate + O Phospho L serine  (cytosol)
   Genes: MBd3983
   Note: PROTEIN_ASSOCIATION: SerC
PROTEIN_CLASS: 2.6.1.52

3. phosphoserine phosphatase L serine, EC 3.1.3.3
   H2O + O Phospho L serine => Phosphate + L Serine  (cytosol)
   Genes: MBd3318 or MBd3319 or MBd3860 or MBd2276
   Note: PROTEIN_ASSOCIATION: SerB
PROTEIN_CLASS: 3.1.3.3

4. glycine hydroxymethyltransferase
   L Serine + 5 6 7 8 Tetrahydrofolate => Glycine + H2O + 5 10 Methylenetetrahydrofolate  (cytosol)
   Genes: MBd1056
   Note: PROTEIN_ASSOCIATION: GlyA
PROTEIN_CLASS: 2.1.2.1